Path2Models BMID000000142701: Novobiocin biosynthesis
Organism: Listeria monocytogenes SLCC2376
2 reactions and 3 genes.
The model assigns no subsystems; reactions are grouped by the KEGG pathway of their KEGG reaction, so a group may be only a fragment of its pathway. Arrows are two-way because the pipeline did not curate directions.

1. L-tyrosine:2-oxoglutarate aminotransferase, EC 2.6.1.1, 2.6.1.5, 2.6.1.57, 2.6.1.9
   2-oxoglutarate + L-tyrosine zwitterion <-> 3-(4-hydroxyphenyl)pyruvate + L-glutamate  (intracellular)
   Genes: LMOSLCC2376_1859 or LMOSLCC2376_1887

2. Prephenate:NAD+ oxidoreductase(decarboxylating), EC 1.3.1.12, 1.3.1.43, 1.3.1.52
   prephenate + NAD(+) <-> NADH(2-) + CO(2) + 3-(4-hydroxyphenyl)pyruvate  (intracellular)
   Genes: LMOSLCC2376_1886